Fatty acid activation in Vibrio natriegens
Subsystem of Vibrio-natriegens-CCUG16371-M9 (27410/27410-2020-group-project-group-7_vibrio-natriegens), a genome-scale metabolic model of Vibrio natriegens. It holds 5 reactions and 3 genes.
The model file names no subsystems; reactions are grouped by the subsystem or pathway that their identifiers have in BiGG, VMH, KEGG or MetaCyc, so a group may be only a fragment of its pathway.

1. Fatty acid  CoA ligase  hexadecanoate, EC 6.2.1.3
   ATP + CoA + Hexadecanoate (n-C16:0) → AMP + Palmitoyl-CoA (n-C16:0CoA) + Diphosphate  (cytosol)
   Genes: WP_065301916.1 or WP_065302598.1 or WP_065303662.1

2. Fatty acid  CoA ligase  hexadecenoate
   ATP + CoA + Hexadecenoate (n-C16:1) → AMP + Hexadecenoyl-CoA (n-C16:1CoA) + Diphosphate  (cytosol)
   Genes: WP_065302598.1 or WP_065303662.1

3. Fatty acid  CoA ligase  octadecanoate, EC 6.2.1.3
   ATP + CoA + Octadecanoate (n-C18:0) → AMP + Diphosphate + Stearoyl-CoA (n-C18:0CoA)  (cytosol)
   Genes: WP_065303662.1

4. Fatty acid  CoA ligase  octadecenoate
   ATP + CoA + Octadecenoate (n-C18:1) → AMP + Octadecenoyl-CoA (n-C18:1CoA) + Diphosphate  (cytosol)
   Genes: WP_065302598.1 or WP_065303662.1

5. Fatty-acid--CoA ligase (octanoate), EC 6.2.1.3
   ATP + CoA + Octanoate (n-C8:0) → AMP + Octanoyl-CoA (n-C8:0CoA) + Diphosphate  (cytosol)
   Genes: WP_065303662.1

Genes: WP_065301916.1, WP_065302598.1, WP_065303662.1